One subsystem of Oryza_sativa_SEED_model (rtsantos3/RiceMM), a genome-scale metabolic model of Oryza sativa: 3 reactions and 1 gene.
The model file names no subsystems; reactions are grouped by the subsystem or pathway that their identifiers have in BiGG, VMH, KEGG or MetaCyc, so a group may be only a fragment of its pathway.

1. RXN-7664, EC 1.3.1.-
   NADPH + H+ + GG-chl a => NADP + dihydroGG-chl a  (stroma_0)
   Genes: LOC_Os02g51080.1

2. RXN-7665, EC 1.3.1.-
   NADPH + H+ + dihydroGG-chl a => NADP + tetrahydroGG-chl a  (stroma_0)
   Genes: LOC_Os02g51080.1

3. RXN-7666, EC 1.3.1.-
   NADPH + H+ + tetrahydroGG-chl a <=> NADP + Chlorophyll a  (stroma_0)
   Genes: LOC_Os02g51080.1

Subsystem: chlorophyll a biosynthesis II